blankName (saracardoso/Metabolic_Models): Protein modification
Organism: Homo sapiens
8 reactions and 205 genes.

1. MAR07624, EC 3.2.2.19
   [protein]-omega-N-(ADP-D-ribosyl)-L-arginine + H2O => [protein]-L-arginine + ADP-ribose  (cytosol)
   Genes: ADPRH

2. MAR07622, EC 3.5.3.15
   [protein]-L-arginine + H2O => [protein]-L-citrulline + NH4+  (cytosol)
   Genes: PADI2 or PADI3 or PADI1 or PADI4 or PADI6 Closed in the default model.

3. MAR09735
   [protein]-L-citrulline + H2O => [protein] + citrulline  (cytosol) Closed in the default model.

4. MAR07282
   [protein] + asparagine => [protein]-L-asparagine + H2O  (cytosol)

5. MAR07621
   [protein] + arginine => [protein]-L-arginine + H2O  (cytosol)

6. MAR07626, EC 3.2.2.19
   H2O + N(omega)-(ADP-D-ribosyl)-L-arginine => ADP-ribose + arginine  (cytosol)
   Genes: ADPRH

7. MAR07617, EC 2.7.10.1, 2.7.10.2, 2.7.12.1, 2.7.12.2
   [protein]-L-tyrosine + ATP => [protein]-tyrosine-phosphate + ADP + H+  (cytosol)
   Genes: (ERBB2 and EGFR) or (MAP2K2 and MAP2K1) or (PTK2B and EPHA1 and LCK) or (FLT4 and KDR) or FGR or MATK or DYRK4 or BTK or FYN or CLK1 or INSRR or MUSK or MAP2K3 or EPHA3 or ROS1 or STYK1 or TNK2 or LTK or ERBB3 or MAP2K4 or TIE1 or FGFR2 or FGFR3 or TESK2 or EPHA8 or TXK or MAP2K7 or FGFR1 or EPHA6 or TYRO3 or JAK2 or ABL1 or PTK6 or HCK or BMX or FLT1 or CSK or DYRK1B or TYK2 or JAK3 or MET or EPHB6 or TESK1 or MAP2K6 or FRK or PTK7 or TTK or CLK4 or ITK or PDGFRB or ZAP70 or EPHA4 or TEK or FLT3 or SRMS or DYRK2 or EPHB2 or PDGFRA or EPHA7 or TEC or BLK or MAP2K5 or IGF1R or NTRK3 or LMTK3 or EPHA2 or ABL2 or DYRK3 or EPHA5 or NTRK2 or FER or MERTK or EPHB1 or KIT or DYRK1A or FGFR4 or JAK1 or DDR2 or RYK or MST1R or LMTK2 or SYK or RET or AXL or SPRYD3 or PBK or ROR2 or PTK2 or ALK or INSR or PEAK1 or TNK1 or YES1 or CLK2 or ERBB4 or CLK3 or FES or CSF1R or EPHB3 or EPHA10 or ROR1 or EPHB4 or SRC or NTRK1 or DDR1 or INSL3 or LYN or PRAG1 Closed in the default model.

8. MAR07618, EC 3.1.3.48
   [protein]-tyrosine-phosphate + H2O => [protein]-L-tyrosine + Pi  (cytosol)
   Genes: PTPRN or PTPRU or EYA2 or PTPN3 or PTPN21 or PTPN18 or PTPN23 or CDC14A or DUSP13B or PTPRH or PTPRC or CDC14B or DUSP12 or SSH1 or PTPN4 or MTMR3 or CDKN3 or CDC25B or EYA1 or PTPRS or PTPRZ1 or DUSP3 or PTPMT1 or PTPN5 or DUSP16 or PTPN6 or PTP4A1 or EYA4 or EPM2A or DUSP22 or DNAJC6 or DUSP1 or DUSP4 or PTPRB or PTPN12 or STYXL1 or DUSP9 or PTPRE or PTPRA or DUSP26 or PTPN22 or DUSP5 or DUSP6 or SSH2 or PTPRF or DUSP10 or ACP1 or PTPN7 or DUSP11 or PTPRG or PTPRJ or DUSP15 or PTPRO or PTPN14 or PTPRK or PTPRR or PTPRD or PTPRN2 or DUSP2 or PTPDC1 or EYA3 or CDC25C or DUSP23 or DUSP19 or PTPN13 or CDC25A or DUSP7 or DUSP18 or PTPN9 or FRMPD2 or SSH3 or PTPRM or PTPN2 or PTPN11 or PTP4A2 or PTP4A3 or DUSP8 or DUSP28 or DUSP29 or DUSP21 or PTPRT or PTPN1 or STYXL2 or CHMP4A or TPTE or DUSP14 Closed in the default model.